Cysteine and methionine metabolism in an organism or community that the file does not name
Subsystem of bin22.mdl (vicru93/Community-scale-metabolic-modelling-in-AD), a genome-scale metabolic model of an organism or community that the file does not name. It holds 14 reactions and 27 genes.
The model file names no subsystems; reactions are grouped by the subsystem or pathway that their identifiers have in BiGG, VMH, KEGG or MetaCyc, so a group may be only a fragment of its pathway.

reaction | equation | compartment | EC | gene rule | PMID
rxn01021_c0: Methylthioadenosine methylthioribohydrolase | H2O + 5-Methylthioadenosine ⇌ Adenine + 5-Methylthio-D-ribose | cytosol | 3.2.2.16, 3.2.2.9 | Bifidobacterium_thermacidophilum_Num2.CDS.884 and Bifidobacterium_thermacidophilum_Num2.CDS.1673 | -
rxn00143_c0: S-Adenosyl-L-homocysteine homocysteinylribohydrolase | H2O + S-Adenosyl-homocysteine ⇌ Adenine + S-Ribosylhomocysteine | cytosol | 3.2.2.9 | Bifidobacterium_thermacidophilum_Num2.CDS.884 and Bifidobacterium_thermacidophilum_Num2.CDS.1673 | -
rxn14169_c0: S-(5-deoxy-D-ribos-5-yl)-L-homocysteine homocysteine-lyase[(4S)-4,5-dihydroxypentan-2,3-dione-forming] | S-Ribosylhomocysteine → Homocysteine + N-(3-Oxododecanoyl)homoserine lactone | cytosol | 4.4.1.21 | Bifidobacterium_thermacidophilum_Num2.CDS.1553 | -
rxn03052_c0: 5-Methyltetrahydropteroyltri-L-glutamate:L-homocysteine S-methyltransferase | Homocysteine + 5-Methyltetrahydropteroyltri-L-glutamate ⇌ L-Methionine + Tetrahydropteroyltri-L-glutamate | cytosol | 2.1.1.14 | Bifidobacterium_thermacidophilum_Num2.CDS.286 and Bifidobacterium_thermacidophilum_Num2.CDS.286_mRNA | -
rxn00126_c0: ATP:L-methionine S-adenosyltransferase | H2O + ATP + L-Methionine → Phosphate + PPi + S-Adenosyl-L-methionine + H+ | cytosol | 2.5.1.6 | Bifidobacterium_thermacidophilum_Num2.CDS.672 and Bifidobacterium_thermacidophilum_Num2.CDS.1402 and Bifidobacterium_thermacidophilum_Num2.CDS.672_mRNA and Bifidobacterium_thermacidophilum_Num2.CDS.1402_mRNA | -
rxn06078_c0: O-acetyl-L-homoserine acetate-lyase (L-homocysteine forming) | H2S2O3 + O-Acetyl-L-homoserine + trdrd → Acetate + H+ + Sulfite + Homocysteine + trdox | cytosol | - | Bifidobacterium_thermacidophilum_Num2.CDS.674 and Bifidobacterium_thermacidophilum_Num2.CDS.83 and Bifidobacterium_thermacidophilum_Num2.CDS.638 | -
rxn00566_c0: L-Cysteine hydrogen-sulfide-lyase (deaminating; pyruvate-forming) | H2O + L-Cysteine → NH3 + Pyruvate + H+ + H2S | cytosol | 4.1.99.1, 4.4.1.28, 4.4.1.8, 4.4.1.1 | Bifidobacterium_thermacidophilum_Num2.CDS.669_mRNA and Bifidobacterium_thermacidophilum_Num2.CDS.1549_mRNA and Bifidobacterium_thermacidophilum_Num2.CDS.669 and Bifidobacterium_thermacidophilum_Num2.CDS.1549 | -
rxn05957_c0: O4-succinyl-L-homoserine:hydrogen sulfide S-(3-amino-3-carboxypropyl)transferase | H2S + O-Succinyl-L-homoserine → Succinate + Homocysteine | cytosol | 2.5.1.-, 2.5.1.48 | Bifidobacterium_thermacidophilum_Num2.CDS.674 and Bifidobacterium_thermacidophilum_Num2.CDS.83 and Bifidobacterium_thermacidophilum_Num2.CDS.638 | -
rxn00952_c0: O-acetyl-L-homoserine:hydrogen sulfide S-(3-amino-3-carboxypropyl)transferase | H2S + O-Acetyl-L-homoserine → Acetate + Homocysteine | cytosol | 4.2.99.10, 2.5.1.49 | Bifidobacterium_thermacidophilum_Num2.CDS.674 and Bifidobacterium_thermacidophilum_Num2.CDS.83 and Bifidobacterium_thermacidophilum_Num2.CDS.638 | -
rxn00647_c0: L-Cysteine:2-oxoglutarate aminotransferase | 2-Oxoglutarate + L-Cysteine ⇌ L-Glutamate + Mercaptopyruvate | cytosol | 2.6.1.3, 2.6.1.1 | Bifidobacterium_thermacidophilum_Num2.CDS.687_mRNA and Bifidobacterium_thermacidophilum_Num2.CDS.848 and Bifidobacterium_thermacidophilum_Num2.CDS.349 and Bifidobacterium_thermacidophilum_Num2.CDS.1230_mRNA and Bifidobacterium_thermacidophilum_Num2.CDS.687 and Bifidobacterium_thermacidophilum_Num2.CDS.1230 and Bifidobacterium_thermacidophilum_Num2.CDS.545 and Bifidobacterium_thermacidophilum_Num2.CDS.1762 and Bifidobacterium_thermacidophilum_Num2.CDS.848_mRNA | -
rxn01757_c0: L-Cysteate:2-oxoglutarate aminotransferase | 2-Oxoglutarate + L-Cysteate ⇌ L-Glutamate + 3-Sulfopyruvate | cytosol | 2.6.1.1 | Bifidobacterium_thermacidophilum_Num2.CDS.687_mRNA and Bifidobacterium_thermacidophilum_Num2.CDS.848 and Bifidobacterium_thermacidophilum_Num2.CDS.349 and Bifidobacterium_thermacidophilum_Num2.CDS.1230_mRNA and Bifidobacterium_thermacidophilum_Num2.CDS.687 and Bifidobacterium_thermacidophilum_Num2.CDS.1230 and Bifidobacterium_thermacidophilum_Num2.CDS.545 and Bifidobacterium_thermacidophilum_Num2.CDS.1762 and Bifidobacterium_thermacidophilum_Num2.CDS.848_mRNA | -
rxn01304_c0: Succinyl-CoA:L-homoserine O-succinyltransferase | Succinyl-CoA + L-Homoserine → CoA + O-Succinyl-L-homoserine | cytosol | 2.3.1.46 | Bifidobacterium_thermacidophilum_Num2.CDS.816 and Bifidobacterium_thermacidophilum_Num2.CDS.816_mRNA | -
rxn15395_c0: O-Succinyl-L-homoserine succinate-lyase (adding cysteine) | L-Cysteine + O-Succinyl-L-homoserine → Succinate + H+ + (2R)-2-azaniumyl-4-{[(2R)-2-azaniumyl-2-carboxylatoethyl]sulfanyl}butanoate | cytosol | 2.5.1.48, 4.2.99.9 | Bifidobacterium_thermacidophilum_Num2.CDS.674 and Bifidobacterium_thermacidophilum_Num2.CDS.83 and Bifidobacterium_thermacidophilum_Num2.CDS.638 | -
rxn00128_c0: S-adenosyl-L-methionine methylthioadenosine-lyase (1-aminocyclopropane-1-carboxylate-forming) | H+ + 5-Methylthioadenosine + 1-Aminocyclopropane-1-carboxylate → S-Adenosyl-L-methionine | cytosol | 4.4.1.14 | - | -